SRR9274966.asm1 (Gibbons-Lab/2021_microbiome_course_data): Folate Metabolism
Organism: an organism or community that the file does not name
13 reactions and 13 genes.
The model file names no subsystems; reactions are grouped by the subsystem or pathway that their identifiers have in BiGG, VMH, KEGG or MetaCyc, so a group may be only a fragment of its pathway.

1. Folate reductase, EC 1.5.1.3
   Folate + NADPH + H+ → 7,8-Dihydrofolate + NADP+  (cytosol)
   Genes: k141_14_18

2. Formate-tetrahydrofolate ligase, EC 6.3.4.3
   ATP + Formate + 5,6,7,8-Tetrahydrofolate → 10-Formyltetrahydrofolate + ADP + Phosphate  (cytosol)
   Genes: k141_21_13 or k141_28_17

3. Methenyltetrahydrofolate cyclohydrolase, EC 1.5.1.15, 3.5.4.9
   H2O + 5,10-Methenyltetrahydrofolate ⇌ 10-Formyltetrahydrofolate + H+  (cytosol)
   Genes: k141_21_13 or k141_28_17

4. Glycolaldehyde dehydrogenase, EC 1.2.1.21
   Glycolaldehyde + H2O + NAD+ → Glycolate + 2 H+ + NADH  (cytosol)
   Genes: k141_28_146

5. Glycine Cleavage System, EC 1.4.4.2, 1.8.1.4, 2.1.2.10
   Glycine + NAD+ + 5,6,7,8-Tetrahydrofolate → CO2 + 5,10-Methylenetetrahydrofolate + NADH + Ammonium  (cytosol)
   Genes: k141_28_97 or (k141_26_27 and k141_45_7) or (k141_28_97 and k141_45_7)

6. Methylenetetrahydrofolate dehydrogenase (NADP), EC 1.5.1.5
   5,10-Methylenetetrahydrofolate + NADP+ ⇌ 5,10-Methenyltetrahydrofolate + NADPH  (cytosol)
   Genes: k141_21_13 or k141_28_17

7. Methenyltetrahydrofolate cyclohydrolase, EC 1.5.1.15, 3.5.4.9
   H2O + 5,10-Methenyltetrahydrofolate → 10-Formyltetrahydrofolate + H+  (cytosol)
   Genes: k141_28_17

8. Tetrahydrofolate aminomethyltransferase, EC 2.1.2.10
   H2O + 5,10-Methenyltetrahydrofolate → 5-Formyltetrahydrofolate + H+  (cytosol)
   Genes: k141_28_56

9. 5 formethyltetrahydrofolate cyclo ligase, EC 6.3.3.2
   5-Formyltetrahydrofolate + ATP → ADP + 5,10-Methenyltetrahydrofolate + Phosphate  (cytosol)
   Genes: k141_68_22

10. Methylenetetrahydrofolate dehydrogenase  NAD, EC 1.5.1.15
   5,10-Methylenetetrahydrofolate + NAD+ → 5,10-Methenyltetrahydrofolate + NADH  (cytosol)
   Genes: k141_28_17

11. 5 10 methylenetetrahydrofolatereductase  NADPH, EC 1.5.1.20
   2 H+ + 5,10-Methylenetetrahydrofolate + NADPH → 5-Methyltetrahydrofolate + NADP+  (cytosol)
   Genes: k141_54_187

12. 2-amino-4-hydroxy-6-hydroxymethyldihydropteridine diphosphokinase
   2 Amino 4 hydroxy 6 hydroxymethyl 7 8 dihydropteridine + ATP → 2 Amino 4 hydroxy 6 hydroxymethyl 7 8 dihydropteridine diphosphate + AMP + H+  (cytosol)
   Genes: k141_14_35 or k141_14_36 or k141_14_37

13. Dihydropteroate synthase, EC 2.5.1.15
   2 Amino 4 hydroxy 6 hydroxymethyl 7 8 dihydropteridine diphosphate + 4-Aminobenzoate → Dihydropteroate + Diphosphate  (cytosol)
   Genes: k141_14_36